AGORA2 Campylobacter coli 317 04: Alanine and aspartate metabolism
Organism: Campylobacter coli 317 04
10 reactions and 13 genes.

- L-alanine <=> D-alanine in the cytosol. Alanine Racemase (EC 5.1.1.1), encoded by 887300.3.1444.peg.
- 2 D-alanine + ATP => ADP + D-Alanyl-D-alanine + H+ + phosphate in the cytosol. D-alanine--D-alanine ligase (EC 6.3.2.4), no gene assigned.
- N-acetyl-L-aspartate(2-) + H2O => Acetate + L-aspartate in the cytosol. N-Acetyl-L-Aspartate Amidohydrolase (EC 3.5.1.15), encoded by CCO71_RS01525.
- L-aspartate + ATP + L-citrulline => AMP + N(omega)-(L-Arginino)succinate + H+ + Diphosphate in the cytosol. Argininosuccinate Synthase (EC 6.3.4.5), encoded by 887300.3.725_23.peg.
- N(omega)-(L-Arginino)succinate <=> L-arginine + Fumarate in the cytosol. Argininosuccinate Lyase (EC 4.3.2.1), encoded by 887300.3.1138_25.peg or 887300.3.1468_26.peg or 887300.3.829_25.peg.
- L-aspartate + ATP + Ammonium => ADP + L-asparagine + H+ + phosphate in the cytosol. L Aspartate ammonia ligase ADP forming, irreversible, encoded by WP_002824759.1.
- L-asparagine + H+ + Hydroxylamine <=> L-Aspartylhydroxamate + Ammonium in the cytosol. L-Asparagine:hydroxylamine gamma-aspartyltransferase, encoded by FOC43_RS07080.
- L-asparagine + H2O => L-aspartate + Ammonium in the cytosol. L-Asparagine Amidohydrolase / Cyanoamino Acid Metabolism / Nitrogen Metabolism Ec:3.5.1.1 Ec:3.5.1.38, encoded by 887300.3.823_15.peg.
- L-aspartate => Fumarate + Ammonium in the cytosol. L-aspartase (EC 4.3.1.1), encoded by CCO71_RS07915 or WP_002826368.1.
- 2-Oxoglutarate + L-aspartate <=> L-glutamate + Oxaloacetate in the cytosol. Aspartate Transaminase (EC 2.6.1.1), encoded by 887300.3.1559.peg or 887300.3.979.peg.

Genes: 887300.3.1444.peg, 887300.3.1138_25.peg, 887300.3.1468_26.peg, 887300.3.829_25.peg, 887300.3.725_23.peg, WP_002824759.1, CCO71_RS07915, WP_002826368.1, 887300.3.1559.peg, 887300.3.979.peg, FOC43_RS07080, CCO71_RS01525, 887300.3.823_15.peg